D-Glutamine and D-glutamate metabolism in an organism or community that the file does not name
Subsystem of PS_utrecht_gapfilled_RCH2-4-Hydroxybenzoate (NJPBioInfoProjects/bf768_final_project_psimiae_database), a genome-scale metabolic model of an organism or community that the file does not name. It holds 3 reactions.
The model file names no subsystems; reactions are grouped by the subsystem or pathway that their identifiers have in BiGG, VMH, KEGG or MetaCyc, so a group may be only a fragment of its pathway.

1. glutamate racemase, EC 5.1.1.3
   L-Glutamate => D-Glutamate  (cytosol)

2. UDP-N-acetylmuramoyl-L-alanine:D-glutamate ligase(ADP-forming), EC 6.3.2.9
   UDP-N-acetylmuramoyl-L-alanine + D-Glutamate + ATP => Phosphate + ADP + H+ + UDP-N-acetylmuramoyl-L-alanyl-D-glutamate  (cytosol)

3. UDP-N-acetylmuramate:L-alanine ligase (ADP-forming), EC 6.3.2.8
   ATP + L-Alanine + UDP-MurNAc => ADP + UDP-N-acetylmuramoyl-L-alanine + Phosphate + H+  (cytosol)